Metabolic pathways - Eleftheria terrae (part 9 of 9)
KEGG pathway etb01100
Organism: Eleftheria terrae (Prokaryotes > Bacteria > Betaproteobacteria > Eleftheria)
The steps and any description are KEGG's general ones. This genome's genes are matched to them by orthology.

Further reactions
D-Sorbitol <=> D-Fructose. D-Sorbitol + NAD+ <=> D-Fructose + NADH + H+ (R00875, EC 1.1.1.-). Catalysed by galactitol 2-dehydrogenase / sorbitol dehydrogenase: N7L95_14670.
D-Ribose <=> D-Ribose 5-phosphate. ATP + D-Ribose <=> ADP + D-Ribose 5-phosphate (R01051, EC 2.7.1.15). Catalysed by ribokinase: rbsK (N7L95_20930).
ADP-ribose <=> D-Ribose 5-phosphate. ADP-ribose + H2O <=> AMP + D-Ribose 5-phosphate (R01054, EC 3.6.1.13, 3.6.1.-). Catalysed by ADP-ribose diphosphatase: N7L95_23345.
O-Acetyl-L-homoserine <=> L-Homocysteine. O-Acetyl-L-homoserine + Hydrogen sulfide <=> L-Homocysteine + Acetate (R01287, EC 2.5.1.49). Catalysed by O-acetylhomoserine (thiol)-lyase: N7L95_10105, N7L95_23425.
Acyl-[acyl-carrier protein] <=> trans-2,3-Dehydroacyl-[acyl-carrier protein]. Acyl-[acyl-carrier protein] + NADP+ <=> trans-2,3-Dehydroacyl-[acyl-carrier protein] + NADPH + H+ (R01404, EC 1.3.1.10). Catalysed by enoyl-[acyl-carrier protein] reductase I: fabI, N7L95_08635.
5-Methylcytosine <=> Thymine. 5-Methylcytosine + H2O <=> Thymine + Ammonia (R01411, EC 3.5.4.1). Catalysed by cytosine/creatinine deaminase: N7L95_07750.
1,4-beta-D-Xylan <=> D-Xylose. D-Xylose + 1,4-beta-D-Xylan <=> 1,4-beta-D-Xylan + H2O (R01433, EC 3.2.1.37). Catalysed by xylan 1,4-beta-xylosidase: N7L95_13995.
D-Xylose <=> D-Xylonolactone. D-Xylose + NAD+ <=> D-Xylonolactone + NADH + H+ (R01429, EC 1.1.1.175). Catalysed by D-xylose 1-dehydrogenase: N7L95_12730.
D-Xylose <=> D-Xylulose (R01432, EC 5.3.1.5). Catalysed by xylose isomerase: xylA.
Cob(I)alamin <=> Cobamide coenzyme. ATP + Cob(I)alamin <=> Triphosphate + Cobamide coenzyme (R01492, EC 2.5.1.17). Catalysed by cob(I)alamin adenosyltransferase: N7L95_15600; cob(I)alamin adenosyltransferase: cobO.
Deoxycytidine <=> dCMP. dCMP + H2O <=> Deoxycytidine + Orthophosphate (R01664, EC 3.1.3.5, 3.1.3.89). Catalysed by 5'-nucleotidase: N7L95_11315, N7L95_11735; 5'/3'-nucleotidase: surE; 5'-nucleotidase: N7L95_21245.
Butanoic acid <=> Butanoyl-CoA. Butanoyl-CoA + Acetate <=> Butanoic acid + Acetyl-CoA (R01179, EC 2.8.3.8). Catalysed by acetate CoA/acetoacetate CoA-transferase alpha subunit: N7L95_29560; acetate CoA/acetoacetate CoA-transferase beta subunit: N7L95_29555.
Pyridoxal <=> Pyridoxine. Pyridoxine + NADP+ <=> Pyridoxal + NADPH + H+ (R01708, EC 1.1.1.65). Catalysed by pyridoxine 4-dehydrogenase: N7L95_27125.
Pyridoxal <=> Pyridoxamine. Pyridoxamine + H2O + Oxygen <=> Pyridoxal + Ammonia + Hydrogen peroxide (R01710, EC 1.4.3.5). Catalysed by pyridoxamine 5'-phosphate oxidase: N7L95_09615, pdxH.
Pyridoxal <=> Pyridoxine. Pyridoxine + Oxygen <=> Pyridoxal + Hydrogen peroxide (R01711, EC 1.4.3.5). Catalysed by pyridoxamine 5'-phosphate oxidase: N7L95_09615, pdxH.
(R)-S-Lactoylglutathione <=> (R)-Lactate. (R)-S-Lactoylglutathione + H2O <=> Glutathione + (R)-Lactate (R01736, EC 3.1.2.6). Catalysed by hydroxyacylglutathione hydrolase: gloB (N7L95_04825), N7L95_15170.
2-Keto-D-gluconic acid <=> D-Gluconic acid. D-Gluconic acid + NADP+ <=> 2-Keto-D-gluconic acid + NADPH + H+ (R01739, EC 1.1.1.215). Catalysed by glyoxylate/hydroxypyruvate/2-ketogluconate reductase: N7L95_05420.
O-Acetyl-L-homoserine <=> L-Homoserine. Acetyl-CoA + L-Homoserine <=> CoA + O-Acetyl-L-homoserine (R01776, EC 2.3.1.31). Catalysed by homoserine O-acetyltransferase/O-succinyltransferase: N7L95_14425.
D-Glucosamine <=> D-Glucosamine 6-phosphate. ATP + D-Glucosamine <=> ADP + D-Glucosamine 6-phosphate (R01961, EC 2.7.1.8). Catalysed by glucosamine kinase: N7L95_17365.
O-Acetyl-L-homoserine <=> L-Homocysteine. O-Acetyl-L-homoserine + Thiosulfate + Thioredoxin + H+ <=> L-Homocysteine + Sulfite + Thioredoxin disulfide + Acetate (R02026). Catalysed by O-acetylhomoserine (thiol)-lyase: N7L95_10105, N7L95_23425.
N-Methylhistamine <=> Methylimidazole acetaldehyde. N-Methylhistamine + H2O + Oxygen <=> Methylimidazole acetaldehyde + Ammonia + Hydrogen peroxide (R04674, EC 1.4.3.4). Catalysed by monoamine oxidase: N7L95_23995.
Arachidonate <=> Phosphatidylcholine. Phosphatidylcholine + H2O <=> 1-Acyl-sn-glycero-3-phosphocholine + Arachidonate (R01317, EC 3.1.1.4). Catalysed by phospholipase A1/A2: N7L95_17265.
Nicotinamide-beta-riboside <=> Nicotinamide D-ribonucleotide. Nicotinamide D-ribonucleotide + H2O <=> Nicotinamide-beta-riboside + Orthophosphate (R02323, EC 3.1.3.5). Catalysed by 5'-nucleotidase: N7L95_11315, N7L95_11735; 5'/3'-nucleotidase: surE.
Nicotinamide D-ribonucleotide <=> NAD+. ATP + Nicotinamide D-ribonucleotide <=> Diphosphate + NAD+ (R00137, EC 2.7.7.1, 2.7.7.18). Catalysed by nicotinate-nucleotide adenylyltransferase: nadD; bifunctional NMN adenylyltransferase/nudix hydrolase: N7L95_22265.
Nicotinamide D-ribonucleotide <=> Nicotinate D-ribonucleotide. Nicotinamide D-ribonucleotide + H2O <=> Nicotinate D-ribonucleotide + Ammonia (R02322, EC 3.5.1.42). Catalysed by nicotinamide-nucleotide amidase: N7L95_14245, N7L95_20415.
Deoxycytidine <=> Deoxyuridine. Deoxycytidine + H2O <=> Deoxyuridine + Ammonia (R02485, EC 3.5.4.5). Catalysed by cytidine deaminase: N7L95_02040.
Deoxyuridine <=> dUMP. dUMP + H2O <=> Deoxyuridine + Orthophosphate (R02102, EC 3.1.3.5, 3.1.3.89). Catalysed by 5'-nucleotidase: N7L95_11315, N7L95_11735; 5'/3'-nucleotidase: surE; 5'-nucleotidase: N7L95_21245.
Deoxyuridine <=> Uracil. Deoxyuridine + Orthophosphate <=> Uracil + 2-Deoxy-D-ribose 1-phosphate (R02484, EC 2.4.2.4). Catalysed by thymidine phosphorylase: deoA.
(R)-S-Lactoylglutathione <=> Methylglyoxal. (R)-S-Lactoylglutathione <=> Glutathione + Methylglyoxal (R02530, EC 4.4.1.5). Catalysed by lactoylglutathione lyase: gloA (N7L95_03160), gloA (N7L95_22010).
beta-D-Fructose 6-phosphate <=> alpha-D-Glucose 6-phosphate. alpha-D-Glucose 6-phosphate <=> beta-D-Fructose 6-phosphate (R02740, EC 5.3.1.9). Catalysed by glucose-6-phosphate isomerase: pgi.
2-Deoxy-D-ribose 5-phosphate <=> D-Glyceraldehyde 3-phosphate. 2-Deoxy-D-ribose 5-phosphate <=> D-Glyceraldehyde 3-phosphate + Acetaldehyde (R01066, EC 4.1.2.4). Catalysed by deoxyribose-phosphate aldolase: deoC (N7L95_02030).
2-Deoxy-D-ribose 5-phosphate <=> Deoxyribose. 2-Deoxy-D-ribose 5-phosphate + ADP <=> Deoxyribose + ATP (R02750, EC 2.7.1.15). Catalysed by ribokinase: rbsK.
3-Oxoacyl-[acyl-carrier protein] <=> (3R)-3-Hydroxyacyl-[acyl-carrier protein]. (3R)-3-Hydroxyacyl-[acyl-carrier protein] + NADP+ <=> 3-Oxoacyl-[acyl-carrier protein] + NADPH + H+ (R02767, EC 1.1.1.100). Catalysed by 3-oxoacyl-[acyl-carrier protein] reductase: fabG, N7L95_07475.
(3R)-3-Hydroxyacyl-[acyl-carrier protein] <=> trans-2,3-Dehydroacyl-[acyl-carrier protein]. (3R)-3-Hydroxyacyl-[acyl-carrier protein] <=> trans-2,3-Dehydroacyl-[acyl-carrier protein] + H2O (R10208, EC 4.2.1.59). Catalysed by 3-hydroxyacyl-[acyl-carrier-protein] dehydratase: fabZ.
UDP-N-acetylmuramoyl-L-alanine <=> UDP-N-acetylmuramoyl-L-alanyl-D-glutamate. ATP + UDP-N-acetylmuramoyl-L-alanine + D-Glutamate <=> ADP + Orthophosphate + UDP-N-acetylmuramoyl-L-alanyl-D-glutamate (R02783, EC 6.3.2.9). Catalysed by UDP-N-acetylmuramoylalanine--D-glutamate ligase: murD (N7L95_20290).
UDP-N-acetylmuramoyl-L-alanyl-gamma-D-glutamyl-L-lysine <=> UDPMurNAc(oyl-L-Ala-D-gamma-Glu-L-Lys-D-Ala-D-Ala). ATP + UDP-N-acetylmuramoyl-L-alanyl-gamma-D-glutamyl-L-lysine + D-Alanyl-D-alanine <=> ADP + Orthophosphate + UDPMurNAc(oyl-L-Ala-D-gamma-Glu-L-Lys-D-Ala-D-Ala) (R04573, EC 6.3.2.10). Catalysed by UDP-N-acetylmuramoyl-tripeptide--D-alanyl-D-alanine ligase: murF.
UDPMurNAc(oyl-L-Ala-D-gamma-Glu-L-Lys-D-Ala-D-Ala) <=> MurAc(oyl-L-Ala-D-gamma-Glu-L-Lys-D-Ala-D-Ala)-diphospho-undecaprenol. UDPMurNAc(oyl-L-Ala-D-gamma-Glu-L-Lys-D-Ala-D-Ala) + di-trans,poly-cis-Undecaprenyl phosphate <=> UMP + MurAc(oyl-L-Ala-D-gamma-Glu-L-Lys-D-Ala-D-Ala)-diphospho-undecaprenol (R05629, EC 2.7.8.13). Catalysed by phospho-N-acetylmuramoyl-pentapeptide-transferase: mraY.
MurAc(oyl-L-Ala-D-gamma-Glu-L-Lys-D-Ala-D-Ala)-diphospho-undecaprenol <=> Undecaprenyl-diphospho-N-acetylmuramoyl-(N-acetylglucosamine)-L-alanyl-gamma-D-glutamyl-L-lysyl-D-alanyl-D-alanine. MurAc(oyl-L-Ala-D-gamma-Glu-L-Lys-D-Ala-D-Ala)-diphospho-undecaprenol + UDP-N-acetyl-alpha-D-glucosamine <=> Undecaprenyl-diphospho-N-acetylmuramoyl-(N-acetylglucosamine)-L-alanyl-gamma-D-glutamyl-L-lysyl-D-alanyl-D-alanine + UDP (R05662, EC 2.4.1.227). Catalysed by UDP-N-acetylglucosamine--N-acetylmuramyl-(pentapeptide) pyrophosphoryl-undecaprenol N-acetylglucosamine transferase: murG.
XTP <=> Xanthosine 5'-phosphate. XTP + H2O <=> Xanthosine 5'-phosphate + Diphosphate (R02720, EC 3.6.1.66). Catalysed by XTP/dITP diphosphohydrolase: rdgB.
5-Hydroxyindoleacetaldehyde <=> Serotonin. Serotonin + H2O + Oxygen <=> 5-Hydroxyindoleacetaldehyde + Ammonia + Hydrogen peroxide (R02908, EC 1.4.3.4). Catalysed by monoamine oxidase: N7L95_23995.
Pantetheine <=> Pantetheine 4'-phosphate. ATP + Pantetheine <=> ADP + Pantetheine 4'-phosphate (R02971, EC 2.7.1.33). Catalysed by type III pantothenate kinase: N7L95_10950.
UDP-N-acetylmuramoyl-L-alanine <=> UDP-N-acetylmuramate. ATP + UDP-N-acetylmuramate + L-Alanine <=> ADP + Orthophosphate + UDP-N-acetylmuramoyl-L-alanine (R03193, EC 6.3.2.8). Catalysed by UDP-N-acetylmuramate--alanine ligase: murC (N7L95_20305).
2-Carboxy-2,5-dihydro-5-oxofuran-2-acetate <=> 3-Carboxy-cis,cis-muconate (R03307, EC 5.5.1.2). Catalysed by 3-carboxy-cis,cis-muconate cycloisomerase: pcaB (N7L95_19485).
3-Carboxy-cis,cis-muconate <=> 3,4-Dihydroxybenzoate. 3,4-Dihydroxybenzoate + Oxygen <=> 3-Carboxy-cis,cis-muconate (R01631, EC 1.13.11.3). Catalysed by protocatechuate 3,4-dioxygenase, alpha subunit: pcaG (N7L95_18525); protocatechuate 3,4-dioxygenase, beta subunit: pcaH (N7L95_18520).
2-Carboxy-2,5-dihydro-5-oxofuran-2-acetate <=> 2-Oxo-2,3-dihydrofuran-5-acetate. 2-Carboxy-2,5-dihydro-5-oxofuran-2-acetate <=> 2-Oxo-2,3-dihydrofuran-5-acetate + CO2 (R03470, EC 4.1.1.44). Catalysed by 4-carboxymuconolactone decarboxylase: N7L95_04075, N7L95_08670, pcaC (N7L95_22730).
2',3'-Cyclic AMP <=> 3'-AMP. 2',3'-Cyclic AMP + H2O <=> 3'-AMP (R03537, EC 3.1.4.16). Catalysed by 2',3'-cyclic-nucleotide 2'-phosphodiesterase / 3'-nucleotidase: N7L95_25655.
3'-AMP <=> Adenosine. 3'-AMP + H2O <=> Adenosine + Orthophosphate (R01562, EC 3.1.3.6). Catalysed by 2',3'-cyclic-nucleotide 2'-phosphodiesterase / 3'-nucleotidase: N7L95_25655; 5'/3'-nucleotidase: surE.
2',3'-Cyclic UMP <=> 3'-UMP. 2',3'-Cyclic UMP + H2O <=> 3'-UMP (R03538, EC 3.1.4.16). Catalysed by 2',3'-cyclic-nucleotide 2'-phosphodiesterase / 3'-nucleotidase: N7L95_25655.
3'-UMP <=> Uridine. 3'-UMP + H2O <=> Uridine + Orthophosphate (R01877, EC 3.1.3.6). Catalysed by 2',3'-cyclic-nucleotide 2'-phosphodiesterase / 3'-nucleotidase: N7L95_25655; 5'/3'-nucleotidase: surE.
Cyanate <=> Carbamate. Cyanate + H+ + HCO3- <=> CO2 + Carbamate (R03546, EC 4.2.1.104). Catalysed by cyanate lyase: cynS (N7L95_23990).
Carbamate <=> Carbamoyl phosphate. ATP + Carbamate <=> ADP + Carbamoyl phosphate (R01395, EC 6.3.5.5). Catalysed by carbamoyl-phosphate synthase large subunit: carB; carbamoyl-phosphate synthase small subunit: carA.
Hydrogen selenide <=> Selenophosphoric acid. ATP + Hydrogen selenide + H2O <=> AMP + Selenophosphoric acid + Orthophosphate (R03595, EC 2.7.9.3). Catalysed by selenide, water dikinase: selD (N7L95_29490).
Linoleate <=> Phosphatidylcholine. Phosphatidylcholine + H2O <=> 1-Acyl-sn-glycero-3-phosphocholine + Linoleate (R07064, EC 3.1.1.4). Catalysed by phospholipase A1/A2: N7L95_17265.
Glutaminyl-tRNA <=> L-Glutamine. ATP + L-Glutamine + tRNA(Gln) <=> AMP + Diphosphate + Glutaminyl-tRNA (R03652, EC 6.1.1.18). Catalysed by glutaminyl-tRNA synthetase: N7L95_22415.
Aminoacetone <=> Methylglyoxal. Aminoacetone + H2O + Oxygen <=> Methylglyoxal + Ammonia + Hydrogen peroxide (R02529, EC 1.4.3.4). Catalysed by monoamine oxidase: N7L95_23995.
Phylloquinone <=> Phylloquinol. Phylloquinone + NADH + H+ <=> Phylloquinol + NAD+ (R03816, EC 1.6.5.2). Catalysed by NAD(P)H dehydrogenase (quinone): N7L95_25315, N7L95_27120.
Glutaminyl-tRNA <=> L-Glutamyl-tRNA(Gln). Glutaminyl-tRNA + L-Glutamate + Orthophosphate + ADP <=> L-Glutamyl-tRNA(Gln) + L-Glutamine + ATP + H2O (R03905, EC 6.3.5.7). Catalysed by aspartyl-tRNA(Asn)/glutamyl-tRNA(Gln) amidotransferase subunit A: N7L95_04530, gatA (N7L95_14900), N7L95_16490; aspartyl-tRNA(Asn)/glutamyl-tRNA(Gln) amidotransferase subunit B: gatB (N7L95_14895); aspartyl-tRNA(Asn)/glutamyl-tRNA(Gln) amidotransferase subunit C: gatC (N7L95_14905).
2',3'-Cyclic CMP <=> 3'-CMP. 2',3'-Cyclic CMP + H2O <=> 3'-CMP (R03929, EC 3.1.4.16). Catalysed by 2',3'-cyclic-nucleotide 2'-phosphodiesterase / 3'-nucleotidase: N7L95_25655.
3'-CMP <=> Cytidine. 3'-CMP + H2O <=> Cytidine + Orthophosphate (R02370, EC 3.1.3.6). Catalysed by 2',3'-cyclic-nucleotide 2'-phosphodiesterase / 3'-nucleotidase: N7L95_25655; 5'/3'-nucleotidase: surE.
3-Hydroxyisovaleryl-CoA <=> 3-Methylcrotonyl-CoA. 3-Hydroxyisovaleryl-CoA <=> 3-Methylcrotonyl-CoA + H2O (R04137, EC 4.2.1.17). Catalysed by enoyl-CoA hydratase: N7L95_09620; 3-hydroxyacyl-CoA dehydrogenase / enoyl-CoA hydratase / 3-hydroxybutyryl-CoA epimerase: N7L95_24730.
(2S,3S)-3-Hydroxy-2-methylbutanoyl-CoA <=> 2-Methylacetoacetyl-CoA. (2S,3S)-3-Hydroxy-2-methylbutanoyl-CoA + NAD+ <=> 2-Methylacetoacetyl-CoA + NADH + H+ (R04203, EC 1.1.1.35). Catalysed by 3-hydroxyacyl-CoA dehydrogenase / enoyl-CoA hydratase / 3-hydroxybutyryl-CoA epimerase: N7L95_24730.
(2S,3S)-3-Hydroxy-2-methylbutanoyl-CoA <=> 2-Methylbut-2-enoyl-CoA. (2S,3S)-3-Hydroxy-2-methylbutanoyl-CoA <=> 2-Methylbut-2-enoyl-CoA + H2O (R04204, EC 4.2.1.17). Catalysed by enoyl-CoA hydratase: N7L95_09620; 3-hydroxyacyl-CoA dehydrogenase / enoyl-CoA hydratase / 3-hydroxybutyryl-CoA epimerase: N7L95_24730.
2-Methylbut-2-enoyl-CoA <=> (S)-2-Methylbutanoyl-CoA. (S)-2-Methylbutanoyl-CoA + Acceptor <=> 2-Methylbut-2-enoyl-CoA + Reduced acceptor (R03172, EC 1.3.8.1, 1.3.8.7). Catalysed by butyryl-CoA dehydrogenase: N7L95_10830; acyl-CoA dehydrogenase: N7L95_00595, N7L95_27920.
O-1-Alk-1-enyl-2-acyl-sn-glycero-3-phosphoethanolamine <=> 1-Alkenyl-2-acylglycerol. O-1-Alk-1-enyl-2-acyl-sn-glycero-3-phosphoethanolamine + H2O <=> 1-Alkenyl-2-acylglycerol + Ethanolamine phosphate (R07381, EC 3.1.4.3). Catalysed by phospholipase C: N7L95_12010, N7L95_26300.
O-1-Alk-1-enyl-2-acyl-sn-glycero-3-phosphoethanolamine <=> 2-Acyl-1-(1-alkenyl)-sn-glycero-3-phosphate. O-1-Alk-1-enyl-2-acyl-sn-glycero-3-phosphoethanolamine + H2O <=> 2-Acyl-1-(1-alkenyl)-sn-glycero-3-phosphate + Ethanolamine (R07385, EC 3.1.4.4). Catalysed by phospholipase D1/2: N7L95_03645.
3-(3-Hydroxyphenyl)propanoic acid <=> 3-(2,3-Dihydroxyphenyl)propanoate. 3-(3-Hydroxyphenyl)propanoic acid + Oxygen + NADH + H+ <=> 3-(2,3-Dihydroxyphenyl)propanoate + H2O + NAD+ (R06786, EC 1.14.13.127). Catalysed by 3-(3-hydroxy-phenyl)propionate hydroxylase: N7L95_19530.
5-Hydroxykynurenamine <=> 4,6-Dihydroxyquinoline. 5-Hydroxykynurenamine + H2O + Oxygen <=> 4,6-Dihydroxyquinoline + Ammonia + Hydrogen peroxide + H2O (R04908, EC 1.4.3.4). Catalysed by monoamine oxidase: N7L95_23995.
Se-Methyl-L-selenocysteine <=> Methaneselenol. Se-Methyl-L-selenocysteine + H2O <=> Pyruvate + Ammonia + Methaneselenol (R09366, EC 4.4.1.1). Catalysed by cystathionine gamma-lyase: N7L95_03885.
L-Selenocystathionine <=> Selenohomocysteine. L-Selenocystathionine + H2O <=> Selenohomocysteine + Ammonia + Pyruvate (R04941, EC 4.4.1.13). Catalysed by cysteine-S-conjugate beta-lyase: N7L95_02105.
Selenohomocysteine <=> L-Selenomethionine. Selenohomocysteine + 5-Methyltetrahydropteroyltri-L-glutamate <=> L-Selenomethionine + Tetrahydropteroyltri-L-glutamate (R09365, EC 2.1.1.13, 2.1.1.14). Catalysed by 5-methyltetrahydrofolate--homocysteine methyltransferase: N7L95_16890, metH; 5-methyltetrahydropteroyltriglutamate--homocysteine methyltransferase: metE.
L-Selenomethionine <=> Methaneselenol. L-Selenomethionine + H2O <=> Methaneselenol + Ammonia + 2-Oxobutanoate (R04770, EC 4.4.1.1, 4.4.1.11). Catalysed by cystathionine gamma-lyase: N7L95_03885; methionine-gamma-lyase: N7L95_26950.
L-Selenomethionine <=> Selenomethionyl-tRNA(Met). ATP + L-Selenomethionine + tRNA(Met) <=> AMP + Diphosphate + Selenomethionyl-tRNA(Met) (R04773, EC 6.1.1.10). Catalysed by methionyl-tRNA synthetase: metG (N7L95_21560).
2',3'-Cyclic GMP <=> Guanosine 3'-phosphate. 2',3'-Cyclic GMP + H2O <=> Guanosine 3'-phosphate (R05135, EC 3.1.4.16). Catalysed by 2',3'-cyclic-nucleotide 2'-phosphodiesterase / 3'-nucleotidase: N7L95_25655.
Guanosine 3'-phosphate <=> Guanosine. Guanosine 3'-phosphate + H2O <=> Guanosine + Orthophosphate (R02148, EC 3.1.3.6). Catalysed by 2',3'-cyclic-nucleotide 2'-phosphodiesterase / 3'-nucleotidase: N7L95_25655; 5'/3'-nucleotidase: surE.
trans-3-Chloroallyl aldehyde <=> trans-3-Chloro-2-propene-1-ol. trans-3-Chloro-2-propene-1-ol + NAD+ <=> trans-3-Chloroallyl aldehyde + NADH + H+ (R05233, EC 1.1.1.1). Catalysed by S-(hydroxymethyl)glutathione dehydrogenase / alcohol dehydrogenase: N7L95_03515.
cis-3-Chloroallyl aldehyde <=> cis-3-Chloro-2-propene-1-ol. cis-3-Chloro-2-propene-1-ol + NAD+ <=> cis-3-Chloroallyl aldehyde + NADH + H+ (R05234, EC 1.1.1.1). Catalysed by S-(hydroxymethyl)glutathione dehydrogenase / alcohol dehydrogenase: N7L95_03515.
Chloroacetic acid <=> Glycolate. Chloroacetic acid + H2O <=> Glycolate + Hydrochloric acid (R05287, EC 3.8.1.2, 3.8.1.3). Catalysed by 2-haloacid dehalogenase: N7L95_14515; haloacetate dehalogenase: N7L95_05365.
cis-2-Chloro-4-carboxymethylenebut-2-en-1,4-olide <=> 2-Chloromaleylacetate. cis-2-Chloro-4-carboxymethylenebut-2-en-1,4-olide + H2O <=> 2-Chloromaleylacetate (R05511, EC 3.1.1.45). Catalysed by carboxymethylenebutenolidase: N7L95_21735.
D-Arabitol <=> D-Xylulose. D-Arabitol + NAD+ <=> D-Xylulose + NADH + H+ (R05604, EC 1.1.1.11). Catalysed by D-arabinitol 4-dehydrogenase: N7L95_14675.
D-Galactarate <=> 5-Dehydro-4-deoxy-D-glucarate. D-Galactarate <=> 5-Dehydro-4-deoxy-D-glucarate + H2O (R05608, EC 4.2.1.42). Catalysed by galactarate dehydratase: garD (N7L95_07745).
Cobalt-precorrin 3 <=> Cobalt-precorrin 4. Cobalt-precorrin 3 + S-Adenosyl-L-methionine <=> Cobalt-precorrin 4 + S-Adenosyl-L-homocysteine (R05809, EC 2.1.1.131). Catalysed by precorrin-3B C17-methyltransferase / cobalt-factor III methyltransferase: cobJ.
L-Allothreonine <=> Glycine. L-Allothreonine <=> Glycine + Acetaldehyde (R06171, EC 4.1.2.48). Catalysed by threonine aldolase: N7L95_23490.
(R,R)-Tartaric acid <=> 2-Hydroxy-3-oxosuccinate. (R,R)-Tartaric acid + NAD+ <=> 2-Hydroxy-3-oxosuccinate + NADH + H+ (R06180, EC 1.1.1.93). Catalysed by tartrate dehydrogenase/decarboxylase / D-malate dehydrogenase: N7L95_05360.
1-(1-Alkenyl)-sn-glycero-3-phosphoethanolamine <=> O-1-Alk-1-enyl-2-acyl-sn-glycero-3-phosphoethanolamine. O-1-Alk-1-enyl-2-acyl-sn-glycero-3-phosphoethanolamine + H2O <=> 1-(1-Alkenyl)-sn-glycero-3-phosphoethanolamine + Carboxylate (R07379, EC 3.1.1.4). Catalysed by phospholipase A1/A2: N7L95_17265.
4-Fluoromuconolactone <=> 2-Maleylacetate. 4-Fluoromuconolactone + H2O <=> 2-Maleylacetate + Hydrofluoric acid (R08121, EC 3.1.1.45). Catalysed by carboxymethylenebutenolidase: N7L95_21735.
1D-chiro-Inositol <=> 1-Keto-D-chiro-inositol. 1D-chiro-Inositol + NAD+ <=> 1-Keto-D-chiro-inositol + NADH + H+ (R09951, EC 1.1.1.369). Catalysed by myo-inositol 2-dehydrogenase / D-chiro-inositol 1-dehydrogenase: N7L95_15870, iolG.
Linamarin <=> Acetone cyanohydrin. Linamarin + H2O <=> Acetone cyanohydrin + beta-D-Glucose (R10040, EC 3.2.1.21). Catalysed by beta-glucosidase: N7L95_05575, N7L95_11440, N7L95_24495, N7L95_25225; beta-glucosidase: N7L95_01825, N7L95_19895.
(S)-2-Aminobutanoate <=> 2-Oxobutanoate. (S)-2-Aminobutanoate + 2-Oxoglutarate <=> 2-Oxobutanoate + L-Glutamate (R10991, EC 2.6.1.42). Catalysed by branched-chain amino acid aminotransferase: N7L95_16370, N7L95_16505.
(S)-2-Aminobutanoate <=> gamma-L-Glutamyl-L-2-aminobutyrate. ATP + L-Glutamate + (S)-2-Aminobutanoate <=> ADP + Orthophosphate + gamma-L-Glutamyl-L-2-aminobutyrate (R10993, EC 6.3.2.2). Catalysed by glutamate---cysteine ligase: gshA.
gamma-L-Glutamyl-L-2-aminobutyrate <=> Ophthalmate. ATP + gamma-L-Glutamyl-L-2-aminobutyrate + Glycine <=> ADP + Orthophosphate + Ophthalmate (R10994, EC 6.3.2.3). Catalysed by glutathione synthase: gshB.
H. pylori KDO2-lipid IVA <=> Stearoyl-KDO2-lipid IVA. Octadecanoyl-[acyl-carrier protein] + H. pylori KDO2-lipid IVA <=> Stearoyl-KDO2-lipid IVA + Acyl-carrier protein (R12193, EC 2.3.1.-). Catalysed by Kdo2-lipid IVA lauroyltransferase/acyltransferase: N7L95_19230, N7L95_19235.
Acyl-[acyl-carrier protein] <=> Acyl phosphate. Acyl-[acyl-carrier protein] + Orthophosphate <=> Acyl phosphate + Acyl-carrier protein (R12240, EC 2.3.1.274). Catalysed by phosphate acyltransferase: plsX (N7L95_09540).
Daidzin <=> Daidzein. Daidzin + H2O <=> Daidzein + beta-D-Glucose (R13051, EC 3.2.1.21). Catalysed by beta-glucosidase: N7L95_05575, N7L95_11440, N7L95_24495, N7L95_25225; beta-glucosidase: N7L95_01825, N7L95_19895.
Acyl-[acyl-carrier protein] + Malonyl-[acyl-carrier protein] <=> 3-Oxoacyl-[acyl-carrier protein] + CO2 + Acyl-carrier protein (R02768, EC 2.3.1.179, 2.3.1.41). Catalysed by 3-oxoacyl-[acyl-carrier-protein] synthase I: N7L95_07285; 3-oxoacyl-[acyl-carrier-protein] synthase II: fabF.
Magnesium protoporphyrin monomethyl ester + S-Adenosyl-L-methionine + H2O <=> 13(1)-Hydroxy-magnesium-protoporphyrin IX 13-monomethyl ester + 5'-Deoxyadenosine + L-Methionine (R06268, EC 1.21.98.3). Catalysed by anaerobic magnesium-protoporphyrin IX monomethyl ester cyclase: bchE (N7L95_02185).
13(1)-Hydroxy-magnesium-protoporphyrin IX 13-monomethyl ester + S-Adenosyl-L-methionine <=> 13(1)-Oxo-magnesium-protoporphyrin IX 13-monomethyl ester + 5'-Deoxyadenosine + L-Methionine (R06269, EC 1.21.98.3). Catalysed by anaerobic magnesium-protoporphyrin IX monomethyl ester cyclase: bchE.
13(1)-Oxo-magnesium-protoporphyrin IX 13-monomethyl ester + S-Adenosyl-L-methionine <=> Divinylprotochlorophyllide + 5'-Deoxyadenosine + L-Methionine (R06270, EC 1.21.98.3). Catalysed by anaerobic magnesium-protoporphyrin IX monomethyl ester cyclase: bchE.

Other genes on the map
ccoN (N7L95_24280): cytochrome-c oxidase, cbb3-type subunit I [K00404; EC 7.1.1.9]
ccoO (N7L95_24285): cytochrome-c oxidase, cbb3-type subunit II [K00405]
ccoP (N7L95_24295): cytochrome-c oxidase, cbb3-type subunit III [K00406]
N7L95_24290: cbb3-type cytochrome c oxidase subunit 3 [K00407]
petA (N7L95_10445): ubiquinol-cytochrome c reductase iron-sulfur subunit [K00411; EC 7.1.1.8]
N7L95_10440: cytochrome bc complex cytochrome b subunit [K00412]
N7L95_10435: cytochrome c1 [K00413]
N7L95_15440: acyl-CoA desaturase [K00507; EC 1.14.19.1]
N7L95_16050: acyl-CoA desaturase [K00507; EC 1.14.19.1]
N7L95_21520: fatty acid desaturase [K00507; EC 1.14.19.1]
atpB (N7L95_17120): F0F1 ATP synthase subunit A [K02108]
N7L95_17130: F0F1 ATP synthase subunit B [K02109]
atpE (N7L95_17125): F0F1 ATP synthase subunit C [K02110]
atpE (N7L95_22850): F0F1 ATP synthase subunit C [K02110]
atpA (N7L95_17140): F0F1 ATP synthase subunit alpha [K02111; EC 7.1.2.2, 7.2.2.1]
atpD (N7L95_17150): F0F1 ATP synthase subunit beta [K02112; EC 7.1.2.2, 7.2.2.1]
N7L95_17135: F0F1 ATP synthase subunit delta [K02113]
N7L95_17155: F0F1 ATP synthase subunit epsilon [K02114]
atpG (N7L95_17145): F0F1 ATP synthase subunit gamma [K02115]
N7L95_20045: cytochrome c oxidase assembly protein [K02258]
ctaD (N7L95_20035): cytochrome c oxidase subunit I [K02274; EC 7.1.1.9]
coxB (N7L95_20030): cytochrome c oxidase subunit II [K02275; EC 7.1.1.9]
N7L95_20055: cytochrome c oxidase subunit 3 [K02276; EC 7.1.1.9]
N7L95_25865: RbsD or FucU transport [K02431; EC 5.1.3.29]
N7L95_08025: glycosyltransferase family 9 protein [K02841; EC 2.4.99.23]
N7L95_20270: penicillin-binding protein 2 [K03587; EC 3.4.16.4]
N7L95_19855: transglycosylase domain-containing protein [K03814; EC 2.4.99.28]
N7L95_25110: NAD(P)/FAD-dependent oxidoreductase [K03885; EC 1.6.5.9]
N7L95_17245: PBP1A family penicillin-binding protein [K05366; EC 2.4.99.28, 3.4.16.4]
N7L95_18135: transglycosylase domain-containing protein [K05366; EC 2.4.99.28, 3.4.16.4]
N7L95_19270: penicillin-binding protein 1A [K05366; EC 2.4.99.28, 3.4.16.4]
mrdA (N7L95_14925): penicillin-binding protein 2 [K05515; EC 3.4.16.4]
N7L95_19070: D-alanyl-D-alanine carboxypeptidase [K07258; EC 3.4.16.4]
dacB (N7L95_19125): D-alanyl-D-alanine carboxypeptidase/D-alanyl-D-alanine-endopeptidase [K07259; EC 3.4.16.4, 3.4.21.-]
N7L95_05545: M15 family metallopeptidase [K07260; EC 3.4.17.14]
N7L95_23175: c-type cytochrome [K08738]
N7L95_28050: cytochrome C [K08738]
N7L95_25580: lysine N(6)-hydroxylase/L-ornithine N(5)-oxygenase family protein [K10531; EC 1.14.13.195, 1.14.13.196]
N7L95_10660: SCP2 sterol-binding domain-containing protein [K24843]
N7L95_18155: AGE family epimerase/isomerase [K29027; EC 5.3.1.7]

Modules complete in this genome
Valine/isoleucine biosynthesis, pyruvate => valine / 2-oxobutanoate => isoleucine (M00019)
Serine biosynthesis, glycerate-3P => serine (M00020)
Cysteine biosynthesis, serine => cysteine (M00021)
Shikimate pathway, phosphoenolpyruvate + erythrose-4P => chorismate (M00022)
Tryptophan biosynthesis, chorismate => tryptophan (M00023)
Phenylalanine biosynthesis, chorismate => phenylpyruvate => phenylalanine (M00024)
Tyrosine biosynthesis, chorismate => HPP => tyrosine (M00025)
Riboflavin biosynthesis, plants and bacteria, GTP => riboflavin/FMN/FAD (M00125)
Tetrahydrofolate biosynthesis, GTP => THF (M00126)
Histidine biosynthesis, PRPP => histidine (M00026)
Ornithine biosynthesis, glutamate => ornithine (M00028)
Methionine degradation (M00035)
Pyrimidine degradation, uracil => beta-alanine, thymine => 3-aminoisobutanoate (M00046)
De novo purine biosynthesis, PRPP + glutamine => IMP (M00048)
Adenine ribonucleotide biosynthesis, IMP => ADP,ATP (M00049)
Guanine ribonucleotide biosynthesis, IMP => GDP,GTP (M00050)
Pyrimidine ribonucleotide biosynthesis, UMP => UDP/UTP,CDP/CTP (M00052)
Cytochrome c oxidase, cbb3-type (M00156)
Deoxyribonucleotide biosynthesis, ADP/GDP/CDP/UDP => dATP/dGTP/dCTP/dUTP (M00053)
beta-Oxidation, acyl-CoA synthesis (M00086)
CMP-KDO biosynthesis, ribulose-5P => CMP-KDO (M00063)
Cysteine biosynthesis, homocysteine + serine => cysteine (M00338)
Tyrosine degradation, tyrosine => homogentisate (M00044)
Histidine degradation, histidine => N-formiminoglutamate => glutamate (M00045)
NADH:quinone oxidoreductase, prokaryotes (M00144)
Succinate dehydrogenase, prokaryotes (M00149)
Citrate cycle, first carbon oxidation, oxaloacetate => 2-oxoglutarate (M00010)
Citrate cycle, second carbon oxidation, 2-oxoglutarate => oxaloacetate (M00011)
Glyoxylate cycle (M00012)
Glycolysis, core module involving three-carbon compounds (M00002)
Gluconeogenesis, oxaloacetate => fructose-6P (M00003)
PRPP biosynthesis, ribose-5P => PRPP (M00005)
NAD biosynthesis, aspartate => quinolinate => NAD (M00115)
Glutathione biosynthesis, glutamate => glutathione (M00118)
Pantothenate biosynthesis, valine/L-aspartate => pantothenate (M00119)
Pentose phosphate pathway, non-oxidative phase, fructose-6P => ribose-5P (M00007)
Entner-Doudoroff pathway, glucose-6P => glyceraldehyde-3P + pyruvate (M00008)
Citrate cycle (TCA cycle, Krebs cycle) (M00009)
Proline biosynthesis, glutamate => proline (M00015)
Lysine biosynthesis, succinyl-DAP pathway, aspartate => lysine (M00016)
Threonine biosynthesis, aspartate => homoserine => threonine (M00018)
Coenzyme A biosynthesis, pantothenate => CoA (M00120)
Heme biosynthesis, plants and bacteria, glutamate => heme (M00121)
Cobalamin biosynthesis, cobyrinate a,c-diamide => cobalamin (M00122)
Biotin biosynthesis, pimeloyl-ACP/CoA => biotin (M00123)
Cytochrome bc1 complex respiratory unit (M00151)
Cytochrome c oxidase, prokaryotes (M00155)
Glycine cleavage system (M00621)
Assimilatory nitrate reduction, nitrate => ammonia (M00531)
Isoleucine biosynthesis, threonine => 2-oxobutanoate => isoleucine (M00570)
F-type ATPase, prokaryotes and chloroplasts (M00157)
Phosphate acetyltransferase-acetate kinase pathway, acetyl-CoA => acetate (M00579)
Leucine biosynthesis, 2-oxoisovalerate => 2-oxoisocaproate (M00432)
Fatty acid biosynthesis, initiation (M00082)
Fatty acid biosynthesis, elongation (M00083)
CAM (Crassulacean acid metabolism), dark (M00168)
Pyruvate oxidation, pyruvate => acetyl-CoA (M00307)
beta-Oxidation (M00087)
Phosphatidylethanolamine (PE) biosynthesis, PA => PS => PE (M00093)
Reductive pentose phosphate cycle (Calvin cycle) (M00165)
Arginine biosynthesis, ornithine => arginine (M00844)
dTDP-L-Rha biosynthesis, Glc-1P => dTDP-L-Rha (M00793)
Arginine succinyltransferase pathway, arginine => glutamate (M00879)
Lipoic acid biosynthesis, plants and bacteria, octanoyl-ACP => dihydrolipoyl-E2/H (M00881)
Molybdenum cofactor biosynthesis, GTP => molybdenum cofactor (M00880)
Pyrimidine deoxyribonucleotide biosynthesis, UDP => dTTP (M00938)
Proline degradation, proline => glutamate (M00970)
Guanine ribonucleotide degradation, GMP => Urate (M00959)
UDP-GlcNAc biosynthesis, prokaryotes, Fru-6P => UDP-GlcNAc (M00909)
Adenine ribonucleotide degradation, AMP => Urate (M00958)
Ubiquinone biosynthesis, O2-independent, prokaryotes, chorismate (+ polyprenyl-PP) => ubiquinol (M00989)
UDP-MurNAc biosynthesis, Fru-6P => UDP-MurNAc (M00995)
GDP-L-Fuc biosynthesis, GDP-Man => GDP-L-Fuc (M01016)
PreQ1 biosynthesis, GTP => 7-Aminomethyl-7-deazaguanine (M00988)
UDP-ManNAc3NAcA biosynthesis, UDP-GlcNAc => UDP-ManNAc3NAcA (M01035)
UDP-MurNAc biosynthesis, anhMurNAc => UDP-MurNAc (M00996)
UDP-Galf biosynthesis, UDP-Glc => UDP-Galf (M01004)
Methylcitrate cycle (M00982)
GDP-Man biosynthesis, Fru-6P => GDP-Man (M01000)

Related pathways
Glycolysis / Gluconeogenesis; Citrate cycle (TCA cycle); Pentose phosphate pathway; Pentose and glucuronate interconversions; Fructose and mannose metabolism; Galactose metabolism; Ascorbate and aldarate metabolism; Fatty acid biosynthesis; Fatty acid degradation; Mycolic acid biosynthesis; Ubiquinone and other terpenoid-quinone biosynthesis; Oxidative phosphorylation; Arginine biosynthesis; Purine metabolism; Pyrimidine metabolism; Alanine, aspartate and glutamate metabolism; Glycine, serine and threonine metabolism; Monobactam biosynthesis; Cysteine and methionine metabolism; Valine, leucine and isoleucine degradation; Valine, leucine and isoleucine biosynthesis; Lysine biosynthesis; Lysine degradation; Penicillin and cephalosporin biosynthesis; Arginine and proline metabolism; Carbapenem biosynthesis; Histidine metabolism; Tyrosine metabolism; Phenylalanine metabolism; Chlorocyclohexane and chlorobenzene degradation; Benzoate degradation; Fluorobenzoate degradation; Tryptophan metabolism; Phenylalanine, tyrosine and tryptophan biosynthesis; Novobiocin biosynthesis; beta-Alanine metabolism; Taurine and hypotaurine metabolism; Phosphonate and phosphinate metabolism; Selenocompound metabolism; Cyanoamino acid metabolism; D-Amino acid metabolism; Glutathione metabolism; Starch and sucrose metabolism; Amino sugar and nucleotide sugar metabolism; Streptomycin biosynthesis; Polyketide sugar unit biosynthesis; Acarbose and validamycin biosynthesis; Lipopolysaccharide biosynthesis; Biosynthesis of various nucleotide sugars; Exopolysaccharide biosynthesis; Peptidoglycan biosynthesis; Teichoic acid biosynthesis; Glycerolipid metabolism; Inositol phosphate metabolism; Glycerophospholipid metabolism; Ether lipid metabolism; alpha-Linolenic acid metabolism; Sphingolipid metabolism; Pyruvate metabolism; Toluene degradation; Chloroalkane and chloroalkene degradation; Naphthalene degradation; Aminobenzoate degradation; Glyoxylate and dicarboxylate metabolism; Nitrotoluene degradation; Propanoate metabolism; Styrene degradation; Butanoate metabolism; C5-Branched dibasic acid metabolism; One carbon pool by folate; Methane metabolism; Carbon fixation by Calvin cycle; Other carbon fixation pathways; Thiamine metabolism; Riboflavin metabolism; Vitamin B6 metabolism; Nicotinate and nicotinamide metabolism; Pantothenate and CoA biosynthesis; Biotin metabolism; Lipoic acid metabolism; Folate biosynthesis; Atrazine degradation; Porphyrin metabolism; Terpenoid backbone biosynthesis; Carotenoid biosynthesis; Pinene, camphor and geraniol degradation; Nitrogen metabolism; Sulfur metabolism; Caprolactam degradation; Degradation of flavonoids; Biosynthesis of various siderophores; Steroid degradation; Biosynthesis of various antibiotics; Biosynthesis of various plant secondary metabolites; Biosynthesis of unsaturated fatty acids; Biosynthesis of siderophore group nonribosomal peptides
